Pathway: Amino sugar and nucleotide sugar metabolism - Limnohabitans sp. MORI2
KEGG pathway limm00520
Organism: Limnohabitans sp. MORI2 (Prokaryotes > Bacteria > Betaproteobacteria > Limnohabitans)
Derived from the reference map by orthology, which does not show that the pathway is active here.
Only part of this genome's gene assignments is listed here.
Class: Metabolism > Glycan biosynthesis and metabolism

## UDP-MurNAc biosynthesis, Fru-6P => UDP-MurNAc (module M00995, complete in this genome)
1. D-Fructose 6-phosphate => D-Glucosamine 6-phosphate. L-Glutamine + D-Fructose 6-phosphate <=> L-Glutamate + D-Glucosamine 6-phosphate (R00768, EC 2.6.1.16). Catalysed by glutamine---fructose-6-phosphate transaminase (isomerizing): glmS (LMORI2_03170).
2. D-Glucosamine 6-phosphate <=> alpha-D-Glucosamine 1-phosphate. Reaction R02060.
3. alpha-D-Glucosamine 1-phosphate => N-Acetyl-alpha-D-glucosamine 1-phosphate. Acetyl-CoA + alpha-D-Glucosamine 1-phosphate <=> CoA + N-Acetyl-alpha-D-glucosamine 1-phosphate (R05332, EC 2.3.1.157). Catalysed by bifunctional UDP-N-acetylglucosamine pyrophosphorylase / glucosamine-1-phosphate N-acetyltransferase: glmU (LMORI2_03150).
4. N-Acetyl-alpha-D-glucosamine 1-phosphate => UDP-N-acetyl-alpha-D-glucosamine. UTP + N-Acetyl-alpha-D-glucosamine 1-phosphate <=> Diphosphate + UDP-N-acetyl-alpha-D-glucosamine (R00416, EC 2.7.7.23). Catalysed by bifunctional UDP-N-acetylglucosamine pyrophosphorylase / glucosamine-1-phosphate N-acetyltransferase: glmU.
5. UDP-N-acetyl-alpha-D-glucosamine => UDP-N-acetyl-3-(1-carboxyvinyl)-D-glucosamine. Phosphoenolpyruvate + UDP-N-acetyl-alpha-D-glucosamine <=> UDP-N-acetyl-3-(1-carboxyvinyl)-D-glucosamine + Orthophosphate (R00660, EC 2.5.1.7). Catalysed by UDP-N-acetylglucosamine 1-carboxyvinyltransferase: murA (LMORI2_21690).
6. UDP-N-acetyl-3-(1-carboxyvinyl)-D-glucosamine => UDP-N-acetylmuramate. UDP-N-acetylmuramate + NAD+ <=> UDP-N-acetyl-3-(1-carboxyvinyl)-D-glucosamine + NADH + H+ (R03191, EC 1.3.1.98). Catalysed by UDP-N-acetylmuramate dehydrogenase: murB (LMORI2_17700). Alternatively: UDP-N-acetylmuramate + NADP+ <=> UDP-N-acetyl-3-(1-carboxyvinyl)-D-glucosamine + NADPH + H+ (R03192, EC 1.3.1.98). Catalysed by UDP-N-acetylmuramate dehydrogenase: murB.

## UDP-MurNAc biosynthesis, anhMurNAc => UDP-MurNAc (module M00996, complete in this genome)
1. 1,6-Anhydro-N-acetyl-beta-muramate => N-Acetylmuramic acid 6-phosphate. ATP + 1,6-Anhydro-N-acetyl-beta-muramate + H2O <=> ADP + N-Acetylmuramic acid 6-phosphate (R12755, EC 2.7.1.170). Catalysed by anhydro-N-acetylmuramic acid kinase: anmK (LMORI2_22190).
2. N-Acetylmuramic acid 6-phosphate => N-Acetylmuramate. N-Acetylmuramic acid 6-phosphate + H2O <=> N-Acetylmuramate + Orthophosphate (R11785, EC 3.1.3.105). Catalysed by N-acetyl-D-muramate 6-phosphate phosphatase: LMORI2_08180.
3. N-Acetylmuramate => N-Acetylmuramic acid alpha-1-phosphate. Reaction R11024.
4. N-Acetylmuramic acid alpha-1-phosphate => UDP-N-acetylmuramate. N-Acetylmuramic acid alpha-1-phosphate + UTP <=> UDP-N-acetylmuramate + Diphosphate (R11025, EC 2.7.7.99). Catalysed by N-acetyl-alpha-D-muramate 1-phosphate uridylyltransferase: LMORI2_24600.

## GDP-Man biosynthesis, Fru-6P => GDP-Man (module M01000, complete in this genome)
1. D-Fructose 6-phosphate <=> D-Mannose 6-phosphate. D-Mannose 6-phosphate <=> D-Fructose 6-phosphate (R00772, EC 5.3.1.8). Catalysed by mannose-1-phosphate guanylyltransferase / mannose-6-phosphate isomerase: xanB_1 (LMORI2_02570), xanB_2 (LMORI2_02690).
2. D-Mannose 6-phosphate <=> D-Mannose 1-phosphate (R01818, EC 5.4.2.8). Catalysed by phosphomannomutase / phosphoglucomutase: pgm (LMORI2_17530).
3. D-Mannose 1-phosphate <=> GDP-mannose. GTP + D-Mannose 1-phosphate <=> Diphosphate + GDP-mannose (R00885, EC 2.7.7.13). Catalysed by mannose-1-phosphate guanylyltransferase / mannose-6-phosphate isomerase: xanB_1, xanB_2.

## UDP-Glc biosynthesis, Glc => UDP-Glc (module M00549, complete in this genome)
1. alpha-D-Glucose => alpha-D-Glucose 6-phosphate. Reaction R01786 or R02189.
2. alpha-D-Glucose 6-phosphate <=> D-Glucose 1-phosphate. D-Glucose 1-phosphate <=> alpha-D-Glucose 6-phosphate (R00959, EC 5.4.2.2). Catalysed by phosphomannomutase / phosphoglucomutase: pgm.
3. D-Glucose 1-phosphate <=> UDP-glucose. UTP + D-Glucose 1-phosphate <=> Diphosphate + UDP-glucose (R00289, EC 2.7.7.9). Catalysed by UTP--glucose-1-phosphate uridylyltransferase: galU-1 (LMORI2_19690).

## Further reactions
- UDP-glucuronate <=> UDP-D-galacturonate (R01385, EC 5.1.3.6). Catalysed by UDP-glucuronate 4-epimerase: uge (LMORI2_10680).
- UDP-glucose <=> UDP-alpha-D-galactose (R00291, EC 5.1.3.2). Catalysed by UDP-glucose 4-epimerase: galE-1 (LMORI2_02960).
- Chitobiose => N-Acetyl-D-glucosamine. Chitobiose + H2O <=> 2 N-Acetyl-D-glucosamine (R00022, EC 3.2.1.52). Catalysed by beta-N-acetylhexosaminidase: nagZ (LMORI2_19250).
- alpha-D-Glucose 6-phosphate <=> beta-D-Fructose 6-phosphate (R02740, EC 5.3.1.9). Catalysed by glucose-6-phosphate isomerase: pgi1 (LMORI2_13280).
- alpha-D-Glucose 6-phosphate <=> D-Fructose 6-phosphate (R13199, EC 5.3.1.9). Catalysed by glucose-6-phosphate isomerase: pgi1.
- D-Fructose => D-Fructose 6-phosphate. ATP + D-Fructose <=> ADP + D-Fructose 6-phosphate (R00760, EC 2.7.1.4). Catalysed by fructokinase: cscK (LMORI2_13160).

## Modules complete in this genome
- UDP-Glc biosynthesis, Glc => UDP-Glc (M00549)
- UDP-GlcNAc biosynthesis, prokaryotes, Fru-6P => UDP-GlcNAc (M00909)
- UDP-MurNAc biosynthesis, Fru-6P => UDP-MurNAc (M00995)
- UDP-GlcA/GalA biosynthesis, UDP-Glc => UDP-GlcA => UDP-GalA (M00999)
- UDP-MurNAc biosynthesis, anhMurNAc => UDP-MurNAc (M00996)
- GDP-Man biosynthesis, Fru-6P => GDP-Man (M01000)
